A KEGG organism pathway
Organism: Burkholderia plantarii PG1 (Prokaryotes > Bacteria > Betaproteobacteria > Burkholderia)
Genes are placed on KEGG's reference pathway by orthology. The organism may not use every step.

## Reaction sequence 1
1. D-Fructose 6-phosphate <=> D-Mannose 6-phosphate. D-Mannose 6-phosphate <=> D-Fructose 6-phosphate (R00772, EC 5.3.1.8). Catalysed by mannose-1-phosphate guanylyltransferase / mannose-6-phosphate isomerase: manC (BGL_1c06330), manC1 (BGL_2c19250), manC2 (BGL_2c22010).
2. D-Mannose 6-phosphate <=> D-Mannose 1-phosphate (R01818, EC 5.4.2.8). Catalysed by phosphomannomutase / phosphoglucomutase: manB (BGL_1c07370).
3. D-Mannose 1-phosphate => GDP-mannose. GTP + D-Mannose 1-phosphate <=> Diphosphate + GDP-mannose (R00885, EC 2.7.7.13). Catalysed by mannose-1-phosphate guanylyltransferase / mannose-6-phosphate isomerase: manC, manC1, manC2.

## Reaction sequence 2
1. GDP-mannose => GDP-4-dehydro-6-deoxy-D-mannose. GDP-mannose <=> GDP-4-dehydro-6-deoxy-D-mannose + H2O (R00888, EC 4.2.1.47). Catalysed by GDPmannose 4,6-dehydratase: gmd (BGL_1c06370), gmd (BGL_2c17920).
2. GDP-4-dehydro-6-deoxy-D-mannose => GDP-6-deoxy-D-talose. GDP-6-deoxy-D-talose + NAD+ <=> GDP-4-dehydro-6-deoxy-D-mannose + NADH + H+ (R03396, EC 1.1.1.135). Catalysed by GDP-6-deoxy-D-talose 4-dehydrogenase: rmd (BGL_1c06400), BGL_2c17930. Alternatively: GDP-6-deoxy-D-talose + NADP+ <=> GDP-4-dehydro-6-deoxy-D-mannose + NADPH + H+ (R03398, EC 1.1.1.135). Catalysed by GDP-6-deoxy-D-talose 4-dehydrogenase: rmd, BGL_2c17930.

## Further reactions
- D-Fructose => D-Fructose 6-phosphate. ATP + D-Fructose <=> ADP + D-Fructose 6-phosphate (R00760, EC 2.7.1.4). Catalysed by fructokinase: BGL_1c30950, BGL_1c34510.
- D-Fructose 1,6-bisphosphate => D-Fructose 6-phosphate. D-Fructose 1,6-bisphosphate + H2O <=> D-Fructose 6-phosphate + Orthophosphate (R00762, EC 3.1.3.11). Catalysed by fructose-1,6-bisphosphatase I: fbp (BGL_1c08770).
- D-Fructose 1,6-bisphosphate <=> D-Glyceraldehyde 3-phosphate. D-Fructose 1,6-bisphosphate <=> Glycerone phosphate + D-Glyceraldehyde 3-phosphate (R01068, EC 4.1.2.13). Catalysed by fructose-bisphosphate aldolase, class II: cbbA (BGL_1c31200).
- D-Glyceraldehyde 3-phosphate <=> Glycerone phosphate (R01015, EC 5.3.1.1). Catalysed by triosephosphate isomerase (TIM): BGL_1c27770.
- D-Fructose 1-phosphate <=> Glycerone phosphate + D-Glyceraldehyde (R02568, EC 4.1.2.13). Catalysed by fructose-bisphosphate aldolase, class II: cbbA.
- D-Mannose => D-Mannose 6-phosphate. Protein N(pi)-phospho-L-histidine + D-Mannose <=> Protein histidine + D-Mannose 6-phosphate (R02630, EC 2.7.1.191). Catalysed by mannose PTS system EIIA component: BGL_1c33600.
- L-Rhamnofuranose => L-Rhamnono-1,4-lactone. L-Rhamnofuranose + NAD+ <=> L-Rhamnono-1,4-lactone + NADH + H+ (R03942, EC 1.1.1.173). Catalysed by L-rhamnose 1-dehydrogenase: fabG4 (BGL_2c06950).
- L-Rhamnonate => 2-Dehydro-3-deoxy-L-rhamnonate. L-Rhamnonate <=> 2-Dehydro-3-deoxy-L-rhamnonate + H2O (R03774, EC 4.2.1.90). Catalysed by L-rhamnonate dehydratase: rhaD (BGL_2c06930).
- 2-Dehydro-3-deoxy-L-rhamnonate => (S)-Lactaldehyde. 2-Dehydro-3-deoxy-L-rhamnonate <=> (S)-Lactaldehyde + Pyruvate (R02261, EC 4.1.2.53). Catalysed by 2-dehydro-3-deoxy-L-rhamnonate aldolase: BGL_2c06920.
- 2,4-Diketo-3-deoxy-L-fuconate => (S)-Lactate. 2,4-Diketo-3-deoxy-L-fuconate + H2O <=> (S)-Lactate + Pyruvate (R10691, EC 3.7.1.26). Catalysed by 2,4-didehydro-3-deoxy-L-rhamnonate hydrolase: BGL_2c08520, BGL_2c28630.
- D-Sorbitol <=> D-Fructose. D-Sorbitol + NAD+ <=> D-Fructose + NADH + H+ (R00875, EC 1.1.1.-). Catalysed by galactitol 2-dehydrogenase / sorbitol dehydrogenase: BGL_1c30960.
- L-Fuculose 1-phosphate => (S)-Lactaldehyde + Glycerone phosphate. L-Fuculose 1-phosphate <=> Glycerone phosphate + (S)-Lactaldehyde (R02262, EC 4.1.2.17). Catalysed by L-fuculose-phosphate aldolase: BGL_1c24160.
- L-Fucose => L-Fucono-1,5-lactone. L-Fucose + NAD+ <=> L-Fucono-1,5-lactone + NADH + H+ (R08926, EC 1.1.1.122). Catalysed by D-threo-aldose 1-dehydrogenase: BGL_2c24740.
- L-Fucono-1,5-lactone => L-Fuconate. L-Fucono-1,5-lactone + H2O <=> L-Fuconate (R10689, EC 3.1.1.120). Catalysed by L-fucono-1,5-lactonase: BGL_1c19930.
- L-Fuconate => 2-Dehydro-3-deoxy-L-fuconate. L-Fuconate <=> 2-Dehydro-3-deoxy-L-fuconate + H2O (R03688, EC 4.2.1.68). Catalysed by L-fuconate dehydratase: BGL_1c19920.
- 2-Dehydro-3-deoxy-L-fuconate => 2,4-Diketo-3-deoxy-L-fuconate. 2-Dehydro-3-deoxy-L-fuconate + NAD+ <=> 2,4-Diketo-3-deoxy-L-fuconate + NADH + H+ (R10690, EC 1.1.1.434). Catalysed by 2-dehydro-3-deoxy-L-fuconate 4-dehydrogenase: BGL_2c08530.
- beta-L-Fucopyranose => L-Fucono-1,5-lactone. beta-L-Fucopyranose + NADP+ <=> L-Fucono-1,5-lactone + NADPH + H+ (R13105, EC 1.1.1.435). Catalysed by L-fucose dehydrogenase: BGL_1c19910.
- L-Rhamnose => L-Rhamnono-1,4-lactone. L-Rhamnose + NADP+ <=> L-Rhamnono-1,4-lactone + NADPH + H+ (R10788, EC 1.1.1.377, 1.1.1.378). Catalysed by L-rhamnose 1-dehydrogenase: fabG4.
- L-Rhamnose => L-Rhamnono-1,4-lactone. L-Rhamnose + NAD+ <=> L-Rhamnono-1,4-lactone + NADH + H+ (R10995, EC 1.1.1.378). Catalysed by L-rhamnose 1-dehydrogenase: fabG4.
- Mannitol <=> D-Fructose. Mannitol + NAD+ <=> D-Fructose + NADH + H+ (R00868, EC 1.1.1.11). Catalysed by D-arabinitol 4-dehydrogenase: dalD (BGL_1c30860).

## Other genes on the map
- BGL_1c34500: N-acylglucosamine 2-epimerase family protein [K29027; EC 5.3.1.7]
- BGL_1c19900: hypothetical protein [K29028; EC 5.1.3.29]

This pathway is Fructose and mannose metabolism - Burkholderia plantarii PG1.
KEGG pathway bgp00051
Class: Metabolism > Carbohydrate metabolism

## Modules complete in this genome
- GDP-Man biosynthesis, Fru-6P => GDP-Man (M01000)
- GDP-6-deoxy-Tal biosynthesis, GDP-Man => GDP-6-deoxy-Tal (M01019)
